Pentose and glucuronate interconversions in an organism or community that the file does not name
Subsystem of Caccovivens_sp930990975_corn_gapFilled_adapted (ParkinsonLab/Chicken_microbiome), a genome-scale metabolic model of an organism or community that the file does not name. It holds 4 reactions.
The model file names no subsystems; reactions are grouped by the subsystem or pathway that their identifiers have in BiGG, VMH, KEGG or MetaCyc, so a group may be only a fragment of its pathway.

- UTP + Glucose-1-phosphate ⇌ PPi + UDP-glucose in the cytosol. UTP:alpha-D-glucose-1-phosphate uridylyltransferase (EC 2.7.7.64, 2.7.7.9), no gene assigned.
- NAD + D-Lyxitol ⇌ H+ + NADH + D-Lyxulose in the cytosol. D-arabinitol:NAD 4-oxidoreductase (EC 1.1.1.11), no gene assigned.
- alpha-D-Xylose ⇌ D-Lyxulose in the cytosol. D-xylose aldose-ketose-isomerase (EC 5.3.1.5), no gene assigned.
- NAD + D-Lyxitol ⇌ H+ + NADH + D-Ribulose in the cytosol. D-arabinitol:NAD+ 2-oxidoreductase (D-ribulose-forming) (EC 1.1.1.250), no gene assigned.